Organism: Mus musculus
Category: Metabolite Pathway / Metabolic

## Description
A triglyceride (TG, triacylglycerol, TAG, or triacylglyceride) is an ester derived from glycerol and three fatty acids. Triglycerides are the main constituents of body fat in humans and other animals, as well as vegetable fat. They are also present in the blood to enable the bidirectional transference of adipose fat and blood glucose from the liver, and are a major component of human skin oils. (Wikipedia) De novo biosynthesis of triglycerides is also known as the phosphatidic acid pathway, and it is mainly associated with the liver and adipose tissue. All membrane-localized enzymes are coloured dark green in the image. First, dihydroxyacetone phosphate (or glycerone phosphate) from glycolysis is used by the cytosolic enzyme glycerol-3-phosphate dehydrogenase [NAD(+)] to synthesize sn-glycerol 3-phosphate. Second, the mitochondrial outer membrane enzyme glycerol-3-phosphate acyltransferase esterifies an acyl-group to the sn-1 position of sn-glycerol 3-phosphate to form 1-acyl-sn-glycerol 3-phosphate (lysophosphatidic acid or LPA). The next three steps are localized to the endoplasmic reticulum membrane. The enzyme 1-acyl-sn-glycerol-3-phosphate acyltransferase converts LPA into phosphatidic acid (1,2-diacyl-sn-glycerol 3-phosphate) by esterifying an acyl-group to the sn-2 position of the glycerol backbone. Next, magnesium-dependent phosphatidate phosphatase catalyzes the conversion of phosphatidic acid into diacylglycerol. Last, the enzyme diacylglycerol O-acyltransferase synthesizes triacylglycerol from diacylglycerol and a fatty acyl-CoA.

## Reactions among these elements
1. Dihydroxyacetone phosphate + NADH => Glycerol 3-phosphate + NAD; enzyme: Glycerol-3-phosphate dehydrogenase [NAD(+)], cytoplasmic (Gpd1)
2. Isotetracosanoyl-CoA + Glycerol 3-phosphate => Coenzyme A + LysoPA(i-24:0/0:0); enzyme: Glycerol-3-phosphate acyltransferase (Gpam)
3. LysoPA(i-24:0/0:0) + Decanoyl-CoA => Coenzyme A + PA(i-24:0/10:0); enzyme: 1-Acyl-sn-glycerol-3-phosphate acyltransferase
4. PA(i-24:0/10:0) + Water => DG(i-24:0/10:0/0:0) + Phosphate; enzyme: Phosphatidate phosphatase
5. DG(i-24:0/10:0/0:0) + Anteisoheneicosanoyl-CoA => TG(i-24:0/10:0/a-21:0) + Coenzyme A; enzyme: Diacylglycerol O-acyltransferase

## Proteins
Glycerol-3-phosphate dehydrogenase [NAD(+)], cytoplasmic (Gpd1, P13707)

## Metabolites
Anteisoheneicosanoyl-CoA; Coenzyme A; Decanoyl-CoA; DG(i-24:0/10:0/0:0); Dihydroxyacetone phosphate; Glycerol 3-phosphate; Hydrogen Ion; Isotetracosanoyl-CoA; LysoPA(i-24:0/0:0); NAD; NADH; PA(i-24:0/10:0); Phosphate; TG(i-24:0/10:0/a-21:0); Water

## References
PMID 3027100, PMID 3755721, PMID 3015943, PMID 1721057, PMID 16682971, PMID 16141072, PMID 9299423, PMID 14656967, PMID 15367102, PMID 11792863, PMID 11138012, PMID 9789033

Pathway: De Novo Triacylglycerol Biosynthesis TG(i-24:0/10:0/a-21:0) (SMP0149444)